One subsystem of 571.376 (emmamglass/ProbioticsAndWomensHealth), a genome-scale metabolic model of Klebsiella oxytoca: 9 reactions and 15 genes.
The model file names no subsystems; reactions are grouped by the subsystem or pathway that their identifiers have in BiGG, VMH, KEGG or MetaCyc, so a group may be only a fragment of its pathway.
Identifiers like kpr:KPR_0289 are KEGG genes, often of other species, which seem to stand in for this genome's matching genes.

- 3-Hydroxypropanoyl-CoA <-> Acrylyl-CoA + H2O in the cytosol. 3-Hydroxypropionyl-CoA hydro-lyase (EC 4.2.1.116, 4.2.1.17), encoded by kpr:KPR_0289 or kox:KOX_19445 or kll:BJF97_01155 or kok:KONIH1_20865 or dex:HWD60_13890.
- FADH2 + Acrylyl-CoA -> FAD + Propionyl-CoA in the cytosol. Propanoyl-Coa:(Acceptor) 2,3-Oxidoreductase (EC 1.3.99.3), encoded by reb:XU06_28790 or boz:DBV39_08730.
- 1,3-Propanediamine + H2O + O2 -> 3-Aminopropanal + NH3 + H2O2 in the cytosol. Primary-Amine Oxidase (EC 1.4.3.21, 1.4.3.22, 1.4.3.6), encoded by koc:AB185_21610.
- L-Aspartate + H+ -> beta-Alanine + CO2 in the cytosol. L-Aspartate 1-Carboxy-Lyase (Beta-Alanine-Forming) (EC 4.1.1.11, 4.1.1.15), encoded by kox:KOX_11205.
- 2-Oxoglutarate + beta-Alanine <-> L-Glutamate + 3-Oxopropanoate in the cytosol. 3-Aminopropanoate:2-oxoglutarate aminotransferase (EC 2.6.1.19, 2.6.1.55), encoded by kox:KOX_13775 or koe:A225_5441.
- 3-Oxopropanoate + NAD + CoA <-> NADH + CO2 + Acetyl-CoA in the cytosol. 3-Oxopropanoate:NAD+ oxidoreductase (decarboxylating, (EC 1.2.1.18, 1.2.1.27), encoded by klw:DA718_25695 or klw:DA718_25915.
- NADP + CoA + 3-Oxopropanoate <-> NADPH + CO2 + Acetyl-CoA in the cytosol. 3-Oxopropanoate:NADP+ oxidoreductase (decarboxylating, (EC 1.2.1.18), encoded by klw:DA718_25695 or klw:DA718_25915.
- ATP + beta-Alanine + Pantoate -> PPi + AMP + 2 H+ + PAN in the cytosol. Pantoate:Beta-Alanine Ligase (Amp-Forming) (EC 6.3.2.1), encoded by klw:DA718_23510.
- H+ + Malonyl-CoA -> CO2 + Acetyl-CoA in the cytosol. Malonyl-CoA Decarboxylase (EC 4.1.1.9), encoded by sme:SMa0151.

Genes: klw:DA718_25695, klw:DA718_25915, kox:KOX_13775, koe:A225_5441, kpr:KPR_0289, kox:KOX_19445, kll:BJF97_01155, kok:KONIH1_20865, dex:HWD60_13890, koc:AB185_21610, reb:XU06_28790, boz:DBV39_08730, kox:KOX_11205, sme:SMa0151, klw:DA718_23510

Subsystem: beta-Alanine metabolism